lupulone and humulone biosynthesis in an organism or community that the file does not name
Subsystem of B_wexlerae (DriesClose/Validation-PaRMMoSaHN), a genome-scale metabolic model of an organism or community that the file does not name. It holds 3 reactions.

1. Acetate:CoA ligase (AMP-forming) (rxn00175_c0), EC 6.2.1.1
   ATP + CoA + Acetate -> PPi + H+ + AMP + Acetyl-CoA  (cytosol)

2. ATP:acetate adenylyltransferase (rxn00226_c0), EC 6.2.1.1
   ATP + Acetate -> PPi + Acetyl adenylate  (cytosol)

3. acetyl adenylate:CoA acetyltransferase (rxn00176_c0), EC 6.2.1.1
   CoA + Acetyl adenylate -> H+ + AMP + Acetyl-CoA  (cytosol)